One subsystem of blankName (saracardoso/Metabolic_Models), a genome-scale metabolic model of Homo sapiens: 32 reactions and 15 genes.

1. MAR02305, EC 2.3.1.199
   H+ + malonyl-CoA + oleoyl-CoA → 3-oxo-11-cis-eicosenoyl-CoA + CO2 + CoA  (cytosol)
   Genes: ELOVL5 or ELOVL1 or ELOVL4 or ELOVL3 or ELOVL7 or ELOVL6 or ELOVL2
   Evidence: PMID 10970790

2. MAR02307, EC 1.1.1.330
   3-oxo-11-cis-eicosenoyl-CoA + H+ + NADPH → 3(S)-hydroxy-11-cis-eicosenoyl-CoA + NADP+  (cytosol)
   Genes: HSD17B12
   Evidence: PMID 10970790

3. MAR02309, EC 4.2.1.134
   3(S)-hydroxy-11-cis-eicosenoyl-CoA → H2O + trans,cis-2,11-eicosadienoyl-CoA  (cytosol)
   Genes: HACD3 or HIGD2A or HACD1 or HACD4 or HACD2
   Evidence: PMID 10970790

4. MAR02311, EC 1.3.1.93
   H+ + NADPH + trans,cis-2,11-eicosadienoyl-CoA → (11Z)-eicosenoyl-CoA + NADP+  (cytosol)
   Genes: TECR or TECRL
   Evidence: PMID 10970790

5. MAR02315, EC 2.3.1.199
   (11Z)-eicosenoyl-CoA + H+ + malonyl-CoA → 3-oxo-13cis-docosenoyl-CoA + CO2 + CoA  (cytosol)
   Genes: ELOVL5 or ELOVL1 or ELOVL4 or ELOVL3 or ELOVL7 or ELOVL6 or ELOVL2
   Evidence: PMID 10970790

6. MAR02317, EC 1.1.1.330
   3-oxo-13cis-docosenoyl-CoA + H+ + NADPH → 3(S)-hydroxy-13-cis-docosenoyl-CoA + NADP+  (cytosol)
   Genes: HSD17B12
   Evidence: PMID 10970790

7. MAR02319, EC 4.2.1.134
   3(S)-hydroxy-13-cis-docosenoyl-CoA → H2O + trans,cis-2,13-docosadienoyl-CoA  (cytosol)
   Genes: HACD3 or HIGD2A or HACD1 or HACD4 or HACD2
   Evidence: PMID 10970790

8. MAR02321, EC 1.3.1.93
   H+ + NADPH + trans,cis-2,13-docosadienoyl-CoA → (13Z)-docosenoyl-CoA + NADP+  (cytosol)
   Genes: TECR or TECRL
   Evidence: PMID 10970790

9. MAR02324, EC 2.3.1.199
   (13Z)-docosenoyl-CoA + H+ + malonyl-CoA → 3-oxo-cis-15-tetracosaenoyl-CoA + CO2 + CoA  (cytosol)
   Genes: ELOVL5 or ELOVL1 or ELOVL4 or ELOVL3 or ELOVL7 or ELOVL6 or ELOVL2
   Evidence: PMID 10970790

10. MAR02326, EC 1.1.1.330
   3-oxo-cis-15-tetracosaenoyl-CoA + H+ + NADPH → 3(S)-hydroxy-cis-15-tetracosaenoyl-CoA + NADP+  (cytosol)
   Genes: HSD17B12
   Evidence: PMID 10970790

11. MAR02328, EC 4.2.1.134
   3(S)-hydroxy-cis-15-tetracosaenoyl-CoA → H2O + trans,cis-2,15-tetracosadienoyl-CoA  (cytosol)
   Genes: HACD3 or HIGD2A or HACD1 or HACD4 or HACD2
   Evidence: PMID 10970790

12. MAR02330, EC 1.3.1.93
   H+ + NADPH + trans,cis-2,15-tetracosadienoyl-CoA → (15Z)-tetracosenoyl-CoA + NADP+  (cytosol)
   Genes: TECR or TECRL
   Evidence: PMID 10970790

13. MAR02332, EC 2.3.1.199
   (15Z)-tetracosenoyl-CoA + H+ + malonyl-CoA → 3-oxo-hexacosenoyl-CoA + CO2 + CoA  (cytosol)
   Genes: ELOVL5 or ELOVL1 or ELOVL4 or ELOVL3 or ELOVL7 or ELOVL6 or ELOVL2
   Evidence: PMID 10970790

14. MAR02334, EC 1.1.1.330
   3-oxo-hexacosenoyl-CoA + H+ + NADPH → 3(S)-hydroxy-hexacosenoyl-CoA + NADP+  (cytosol)
   Genes: HSD17B12
   Evidence: PMID 10970790

15. MAR02336, EC 4.2.1.134
   3(S)-hydroxy-hexacosenoyl-CoA → H2O + trans,cis-2,17-hexacosadienoyl-CoA  (cytosol)
   Genes: HACD3 or HIGD2A or HACD1 or HACD4 or HACD2
   Evidence: PMID 10970790

16. MAR02338, EC 1.3.1.93
   H+ + NADPH + trans,cis-2,17-hexacosadienoyl-CoA → hexacosenoyl-CoA + NADP+  (cytosol)
   Genes: TECR or TECRL
   Evidence: PMID 10970790

17. MAR02342, EC 2.3.1.199
   cis-vaccenoyl-CoA + H+ + malonyl-CoA → 3-oxo-13-cis-eicosenoyl-CoA + CO2 + CoA  (cytosol)
   Genes: ELOVL5 or ELOVL1 or ELOVL4 or ELOVL3 or ELOVL7 or ELOVL6 or ELOVL2
   Evidence: PMID 10970790

18. MAR02343, EC 1.1.1.330
   3-oxo-13-cis-eicosenoyl-CoA + H+ + NADPH → 3(S)-hydroxy-13-cis-eicosenoyl-CoA + NADP+  (cytosol)
   Genes: HSD17B12
   Evidence: PMID 10970790

19. MAR02344, EC 4.2.1.134
   3(S)-hydroxy-13-cis-eicosenoyl-CoA → H2O + trans,cis-2,13-eicosadienoyl-CoA  (cytosol)
   Genes: HACD3 or HIGD2A or HACD1 or HACD4 or HACD2
   Evidence: PMID 10970790

20. MAR02345, EC 1.3.1.93
   H+ + NADPH + trans,cis-2,13-eicosadienoyl-CoA → (13Z)-eicosenoyl-CoA + NADP+  (cytosol)
   Genes: TECR or TECRL
   Evidence: PMID 10970790

21. MAR02347, EC 2.3.1.199
   (7Z)-octadecenoyl-CoA + H+ + malonyl-CoA → 3-oxo-9-cis-eicosenoyl-CoA + CO2 + CoA  (cytosol)
   Genes: ELOVL5 or ELOVL1 or ELOVL4 or ELOVL3 or ELOVL7 or ELOVL6 or ELOVL2
   Evidence: PMID 10970790

22. MAR02348, EC 1.1.1.330
   3-oxo-9-cis-eicosenoyl-CoA + H+ + NADPH → 3(S)-hydroxy-9-cis-eicosenoyl-CoA + NADP+  (cytosol)
   Genes: HSD17B12
   Evidence: PMID 10970790

23. MAR02349, EC 4.2.1.134
   3(S)-hydroxy-9-cis-eicosenoyl-CoA → H2O + trans,cis-2,9-eicosadienoyl-CoA  (cytosol)
   Genes: HACD3 or HIGD2A or HACD1 or HACD4 or HACD2
   Evidence: PMID 10970790

24. MAR02350, EC 1.3.1.93
   H+ + NADPH + trans,cis-2,9-eicosadienoyl-CoA → 9-eicosenoyl-CoA + NADP+  (cytosol)
   Genes: TECR or TECRL
   Evidence: PMID 10970790

25. MAR02353, EC 2.3.1.199
   9-eicosenoyl-CoA + H+ + malonyl-CoA → 3-oxo-11cis-docosenoyl-CoA + CO2 + CoA  (cytosol)
   Genes: ELOVL5 or ELOVL1 or ELOVL4 or ELOVL3 or ELOVL7 or ELOVL6 or ELOVL2
   Evidence: PMID 10970790

26. MAR02354, EC 1.1.1.330
   3-oxo-11cis-docosenoyl-CoA + H+ + NADPH → 3(S)-hydroxy-11-cis-docosenoyl-CoA + NADP+  (cytosol)
   Genes: HSD17B12
   Evidence: PMID 10970790

27. MAR02355, EC 4.2.1.134
   3(S)-hydroxy-11-cis-docosenoyl-CoA → H2O + trans,cis-2,11-docosadienoyl-CoA  (cytosol)
   Genes: HACD3 or HIGD2A or HACD1 or HACD4 or HACD2
   Evidence: PMID 10970790

28. MAR02356, EC 1.3.1.93
   H+ + NADPH + trans,cis-2,11-docosadienoyl-CoA → (11Z)-docosenoyl-CoA + NADP+  (cytosol)
   Genes: TECR or TECRL
   Evidence: PMID 10970790

29. MAR02361, EC 2.3.1.199
   (6Z,9Z)-octadecadienoyl-CoA + H+ + malonyl-CoA → 3-oxo-eicosadienoyl-CoA + CO2 + CoA  (cytosol)
   Genes: ELOVL5 or ELOVL1 or ELOVL4 or ELOVL3 or ELOVL7 or ELOVL6 or ELOVL2
   Evidence: PMID 10970790

30. MAR02362, EC 1.1.1.330
   3-oxo-eicosadienoyl-CoA + H+ + NADPH → 3(S)-hydroxy-3-oxo-eicosadienoyl-CoA + NADP+  (cytosol)
   Genes: HSD17B12
   Evidence: PMID 10970790

31. MAR02363, EC 4.2.1.134
   3(S)-hydroxy-3-oxo-eicosadienoyl-CoA → H2O + trans,cis-2,8,11-eicosatrienoyl-CoA  (cytosol)
   Genes: HACD3 or HIGD2A or HACD1 or HACD4 or HACD2
   Evidence: PMID 10970790

32. MAR02364, EC 1.3.1.93
   H+ + NADPH + trans,cis-2,8,11-eicosatrienoyl-CoA → (8Z,11Z)-eicosadienoyl-CoA + NADP+  (cytosol)
   Genes: TECR or TECRL
   Evidence: PMID 10970790

Genes: ELOVL5, ELOVL1, ELOVL4, ELOVL3, ELOVL7, ELOVL6, ELOVL2, HSD17B12, HACD3, HIGD2A, HACD1, HACD4, HACD2, TECR, TECRL

Subsystem: Fatty acid biosynthesis (unsaturated)